Thiamine metabolism in Lactobacillus crispatus 2029
Subsystem of Lactobacillus crispatus 2029 (Tjmoutinho/Lactobacillus), a genome-scale metabolic model of Lactobacillus crispatus 2029. It holds 6 reactions and 6 genes.
The model file names no subsystems; reactions are grouped by the subsystem or pathway that their identifiers have in BiGG, VMH, KEGG or MetaCyc, so a group may be only a fragment of its pathway.

- ATP + Thiamin ⇌ AMP + TPP + H+ in the cytosol. ATP:thiamine diphosphotransferase (EC 2.7.6.2), encoded by 1381118_._3_._peg_._27.
- ATP + H+ + Thiamine phosphate ⇌ ADP + TPP in the cytosol. ATP:thiamin-phosphate phosphotransferase (EC 2.7.4.16), encoded by 1381118_._3_._peg_._2433.
- H2O + Thiamin → H+ + Toxopyrimidine + 4-Methyl-5--2-hydroxyethyl-thiazole in the cytosol. Thiamin hydrolase (EC 3.5.99.2), encoded by 1381118_._3_._peg_._4.
- ATP + Toxopyrimidine ⇌ ADP + H+ + 4-Amino-5-phosphomethyl-2-methylpyrimidine in the cytosol. ATP:4-amino-5-hydroxymethyl-2-methylpyrimidine 5-phosphotransferase (EC 2.7.1.49), encoded by 1381118_._3_._peg_._307 or 1381118_._3_._peg_._308.
- ATP + H+ + 4-Amino-5-phosphomethyl-2-methylpyrimidine ⇌ ADP + 4-Amino-2-methyl-5-diphosphomethylpyrimidine in the cytosol. ATP:4-amino-2-methyl-5-phosphomethylpyrimidine phosphotransferase (EC 2.7.4.7), encoded by 1381118_._3_._peg_._307 or 1381118_._3_._peg_._308.
- Pyruvate + H+ + Glyceraldehyde3-phosphate → CO2 + 1-deoxy-D-xylulose5-phosphate in the cytosol. 1-Deoxy-D-xylulose-5-phosphate pyruvate-lyase (carboxylating) (EC 2.2.1.7), encoded by 1381118_._3_._peg_._826.

Genes: 1381118_._3_._peg_._307, 1381118_._3_._peg_._308, 1381118_._3_._peg_._27, 1381118_._3_._peg_._4, 1381118_._3_._peg_._826, 1381118_._3_._peg_._2433